lactis_Fisetin (AndrasHartmann/OptPipe), a genome-scale metabolic model of Lactococcus lactis: subsystems with one or two reactions

Central Metabolism
- S 2 Acetolactate + H + 0.5 O2 -> CO2 + Diacetyl + H2O in the cytoplasm. oxidative decarboxylation of acetolacate chemical, no gene assigned.
- R R 2 3 Butanediol + NAD+ <-> R Acetoin + H + Nicotinamide adenine dinucleotide reduced in the cytoplasm. R R butanediol dehydrogenase (EC 1.1.1.4), encoded by llmg_1642.

Putative
- N Acetyl D mannosamine 6 phosphate -> N Acetyl D glucosamine 6 phosphate in the cytoplasm. N acetylmannosamine 6 phoshpate epimerase, encoded by llmg_1317.

Alanine and aspartate metabolism
- 2_Oxoglutarate + L_Aspartate <-> L_Glutamate + Oxaloacetate in the cytoplasm. aspartate transaminase, encoded by llmg_2019.

Nucleotide Metabolism
- dUTP + H2O -> dUMP + H + Diphosphate in the cytoplasm. dUTP diphosphatase (EC 3.6.1.-, 3.6.1.23, 3.6.1.9), encoded by llmg_0816 or llmg_0191.
- 2 Deoxy D ribose 1 phosphate <-> 2 Deoxy D ribose 5 phosphate in the cytoplasm. phosphopentomutase deoxyribose (EC 5.4.2.7), encoded by llmg_1601.

Transport Extracellular
- Galactitol [extracellular] + Phosphoenolpyruvate [cytoplasm] -> Galactitol 1 phosphate [cytoplasm] + Pyruvate [cytoplasm]. Galactitol transport via PEPPyr PTS, encoded by llmg_0126 and llmg_0127.
- ATP [cytoplasm] + H2O [cytoplasm] + Spermidine [extracellular] -> ADP [cytoplasm] + H [cytoplasm] + Phosphate [cytoplasm] + Spermidine [cytoplasm]. spermidine transport via ABC system (EC 3.6.3.31), encoded by llmg_1328 and llmg_1327 and llmg_1326 and llmg_1325.

Putative Transporters
- 4_Aminobutanoate [cytoplasm] + L_Glutamate [extracellular] <-> 4_Aminobutanoate [extracellular] + L_Glutamate [cytoplasm]. 4 aminobutyrateglutamate antiport, encoded by llmg_1178.

Glutamate metabolism
- L_Glutamate + H -> 4_Aminobutanoate + CO2 in the cytoplasm. glutamate decarboxylase (EC 4.1.1.15), encoded by llmg_1179.

Valine leucine and isoleucine metabolism
- 2_Oxoglutarate + L_Isoleucine <-> S 3 Methyl 2 oxopentanoate + L_Glutamate in the cytoplasm. isoleucine transaminase (EC 2.6.1.42), encoded by llmg_1181.
- 2_Oxoglutarate + L_Valine <-> 3 Methyl 2 oxobutanoate + L_Glutamate in the cytoplasm. valine transaminase (EC 2.6.1.42, 2.6.1.6), encoded by llmg_1181.

Other
- Ammonium <-> H + Ammonia in the cytoplasm. nh4 Dissociation, no gene assigned.

Glycine and Serine Metabolism
- 3_Phosphohydroxypyruvate + L_Glutamate -> 2_Oxoglutarate + O Phospho L serine in the cytoplasm. phosphoserine transaminase (EC 2.6.1.52), encoded by llmg_0565.
- H2O + O Phospho L serine -> Phosphate + L_Serine in the cytoplasm. phosphoserine phosphatase L serine (EC 3.1.3.3), encoded by llmg_0567.

Pentose Phosphate Cycle
- alpha D Ribose 5 phosphate <-> D Ribulose 5 phosphate in the cytoplasm. ribose 5 phosphate isomerase (EC 5.3.1.6), encoded by llmg_2511 or llmg_0958.

Cplx Carb
- ATP + L_Lysine + UDP N acetylmuramoyl L alanyl D glutamate -> ADP + 2 H + Phosphate + UDP N acetylmuramoyl L alanyl D glutamyl L lysine in the cytoplasm. UDP N acetylmuramoyl L alanyl D glutamate lysine synthetase alpha glutamate (EC 6.3.2.7), encoded by llmg_1465 or llmg_1989.
- H2O + Undecaprenyl_diphosphate -> H + Phosphate + Undecaprenyl_phosphate in the cytoplasm. undecaprenyl diphosphatase, no gene assigned.

Lipid Cell Wall Metabolism
- UDPglucose <-> UDPgalactose in the cytoplasm. UDPglucose 4 epimerase (EC 5.1.3.2), encoded by llmg_2233.

amino acid metabolism
- ATP + tRNA Val + L_Valine -> AMP + H + Diphosphate + L Valyl tRNA Val in the cytoplasm. Valyl tRNA synthetase (EC 6.1.1.9), encoded by llmg_2455.